Peptidoglycan biosynthesis - Sulfitobacter sp. S190
KEGG pathway susq00550
Organism: Sulfitobacter sp. S190 (Prokaryotes > Bacteria > Alphaproteobacteria > Sulfitobacter)
Derived from the reference map by orthology, which does not show that the pathway is active here.
Only part of this genome's gene assignments is listed here.
Class: Metabolism > Glycan biosynthesis and metabolism

Peptidoglycan is a macromolecule made of long aminosugar strands cross-linked by short peptides. It forms the cell wall in bacteria surrounding the cytoplasmic membrane. The glycan strands are typically comprised of repeating N-acetylglucosamine (GlcNAc) and N-acetylmuramic acid (MurNAc) disaccharides. Each MurNAc is linked to a peptide of three to five amino acid residues. Disaccharide subunits are first assembled on the cytoplasmic side of the bacterial membrane on a polyisoprenoid anchor (lipid I and II). Polymerization of disaccharide subunits by transglycosylases and cross-linking of glycan strands by transpeptidases occur on the other side of the membrane. Bacterial cell wall biosynthesis inhibitors form a major class of antibiotics.

Reactions
- UDP-N-acetyl-alpha-D-glucosamine => UDP-N-acetyl-3-(1-carboxyvinyl)-D-glucosamine. Phosphoenolpyruvate + UDP-N-acetyl-alpha-D-glucosamine <=> UDP-N-acetyl-3-(1-carboxyvinyl)-D-glucosamine + Orthophosphate (R00660, EC 2.5.1.7). Catalysed by UDP-N-acetylglucosamine 1-carboxyvinyltransferase: murA (K3756_15015).
- UDP-N-acetyl-3-(1-carboxyvinyl)-D-glucosamine => UDP-N-acetylmuramate. UDP-N-acetylmuramate + NAD+ <=> UDP-N-acetyl-3-(1-carboxyvinyl)-D-glucosamine + NADH + H+ (R03191, EC 1.3.1.98). Catalysed by UDP-N-acetylmuramate dehydrogenase: murB (K3756_06535).
- UDP-N-acetylmuramate => UDP-N-acetylmuramoyl-L-alanine. ATP + UDP-N-acetylmuramate + L-Alanine <=> ADP + Orthophosphate + UDP-N-acetylmuramoyl-L-alanine (R03193, EC 6.3.2.8). Catalysed by UDP-N-acetylmuramate--alanine ligase: murC (K3756_06510).
- UDP-N-acetylmuramoyl-L-alanine => UDP-N-acetylmuramoyl-L-alanyl-D-glutamate. ATP + UDP-N-acetylmuramoyl-L-alanine + D-Glutamate <=> ADP + Orthophosphate + UDP-N-acetylmuramoyl-L-alanyl-D-glutamate (R02783, EC 6.3.2.9). Catalysed by UDP-N-acetylmuramoylalanine--D-glutamate ligase: murD (K3756_06485).
- UDP-N-acetylmuramoyl-L-alanyl-gamma-D-glutamyl-L-lysine + D-Alanyl-D-alanine => UDPMurNAc(oyl-L-Ala-D-gamma-Glu-L-Lys-D-Ala-D-Ala). ATP + UDP-N-acetylmuramoyl-L-alanyl-gamma-D-glutamyl-L-lysine + D-Alanyl-D-alanine <=> ADP + Orthophosphate + UDPMurNAc(oyl-L-Ala-D-gamma-Glu-L-Lys-D-Ala-D-Ala) (R04573, EC 6.3.2.10). Catalysed by UDP-N-acetylmuramoyl-tripeptide--D-alanyl-D-alanine ligase: murF (K3756_06475).
- UDPMurNAc(oyl-L-Ala-D-gamma-Glu-L-Lys-D-Ala-D-Ala) + di-trans,poly-cis-Undecaprenyl phosphate => MurAc(oyl-L-Ala-D-gamma-Glu-L-Lys-D-Ala-D-Ala)-diphospho-undecaprenol. UDPMurNAc(oyl-L-Ala-D-gamma-Glu-L-Lys-D-Ala-D-Ala) + di-trans,poly-cis-Undecaprenyl phosphate <=> UMP + MurAc(oyl-L-Ala-D-gamma-Glu-L-Lys-D-Ala-D-Ala)-diphospho-undecaprenol (R05629, EC 2.7.8.13). Catalysed by phospho-N-acetylmuramoyl-pentapeptide-transferase: mraY (K3756_06480).
- MurAc(oyl-L-Ala-D-gamma-Glu-L-Lys-D-Ala-D-Ala)-diphospho-undecaprenol => Undecaprenyl-diphospho-N-acetylmuramoyl-(N-acetylglucosamine)-L-alanyl-gamma-D-glutamyl-L-lysyl-D-alanyl-D-alanine. MurAc(oyl-L-Ala-D-gamma-Glu-L-Lys-D-Ala-D-Ala)-diphospho-undecaprenol + UDP-N-acetyl-alpha-D-glucosamine <=> Undecaprenyl-diphospho-N-acetylmuramoyl-(N-acetylglucosamine)-L-alanyl-gamma-D-glutamyl-L-lysyl-D-alanyl-D-alanine + UDP (R05662, EC 2.4.1.227). Catalysed by UDP-N-acetylglucosamine--N-acetylmuramyl-(pentapeptide) pyrophosphoryl-undecaprenol N-acetylglucosamine transferase: K3756_06505.
- UDP-N-acetylmuramoyl-L-alanyl-D-glutamate => UDP-N-acetylmuramoyl-L-alanyl-gamma-D-glutamyl-meso-2,6-diaminopimelate. ATP + UDP-N-acetylmuramoyl-L-alanyl-D-glutamate + meso-2,6-Diaminoheptanedioate <=> ADP + Orthophosphate + UDP-N-acetylmuramoyl-L-alanyl-gamma-D-glutamyl-meso-2,6-diaminopimelate (R02788, EC 6.3.2.13). Catalysed by UDP-N-acetylmuramoyl-L-alanyl-D-glutamate--2,6-diaminopimelate ligase: K3756_06470.
- UDP-N-acetylmuramoyl-L-alanyl-gamma-D-glutamyl-meso-2,6-diaminopimelate + D-Alanyl-D-alanine => UDP-N-acetylmuramoyl-L-alanyl-D-glutamyl-6-carboxy-L-lysyl-D-alanyl-D-alanine. ATP + UDP-N-acetylmuramoyl-L-alanyl-gamma-D-glutamyl-meso-2,6-diaminopimelate + D-Alanyl-D-alanine <=> ADP + Orthophosphate + UDP-N-acetylmuramoyl-L-alanyl-D-glutamyl-6-carboxy-L-lysyl-D-alanyl-D-alanine (R04617, EC 6.3.2.10). Catalysed by UDP-N-acetylmuramoyl-tripeptide--D-alanyl-D-alanine ligase: murF.
- UDP-N-acetylmuramoyl-L-alanyl-D-glutamyl-6-carboxy-L-lysyl-D-alanyl-D-alanine + di-trans,poly-cis-Undecaprenyl phosphate => Undecaprenyl-diphospho-N-acetylmuramoyl-L-alanyl-D-glutamyl-meso-2,6-diaminopimeloyl-D-alanyl-D-alanine. UDP-N-acetylmuramoyl-L-alanyl-D-glutamyl-6-carboxy-L-lysyl-D-alanyl-D-alanine + di-trans,poly-cis-Undecaprenyl phosphate <=> UMP + Undecaprenyl-diphospho-N-acetylmuramoyl-L-alanyl-D-glutamyl-meso-2,6-diaminopimeloyl-D-alanyl-D-alanine (R05630, EC 2.7.8.13). Catalysed by phospho-N-acetylmuramoyl-pentapeptide-transferase: mraY.
- Undecaprenyl-diphospho-N-acetylmuramoyl-L-alanyl-D-glutamyl-meso-2,6-diaminopimeloyl-D-alanyl-D-alanine => Undecaprenyl-diphospho-N-acetylmuramoyl-(N-acetylglucosamine)-L-alanyl-D-glutamyl-meso-2,6-diaminopimeloyl-D-alanyl-D-alanine. Undecaprenyl-diphospho-N-acetylmuramoyl-L-alanyl-D-glutamyl-meso-2,6-diaminopimeloyl-D-alanyl-D-alanine + UDP-N-acetyl-alpha-D-glucosamine <=> Undecaprenyl-diphospho-N-acetylmuramoyl-(N-acetylglucosamine)-L-alanyl-D-glutamyl-meso-2,6-diaminopimeloyl-D-alanyl-D-alanine + UDP (R05032, EC 2.4.1.227). Catalysed by UDP-N-acetylglucosamine--N-acetylmuramyl-(pentapeptide) pyrophosphoryl-undecaprenol N-acetylglucosamine transferase: K3756_06505.
- UDP-N-acetyl-3-(1-carboxyvinyl)-D-glucosamine => UDP-N-acetylmuramate. UDP-N-acetylmuramate + NADP+ <=> UDP-N-acetyl-3-(1-carboxyvinyl)-D-glucosamine + NADPH + H+ (R03192, EC 1.3.1.98). Catalysed by UDP-N-acetylmuramate dehydrogenase: murB.
- D-Alanine <=> D-Alanyl-D-alanine. ATP + 2 D-Alanine <=> ADP + Orthophosphate + D-Alanyl-D-alanine (R01150, EC 6.3.2.4). Catalysed by D-alanine-D-alanine ligase: K3756_06540, K3756_13040.
- trans,trans-Farnesyl diphosphate => di-trans,poly-cis-Undecaprenyl diphosphate. trans,trans-Farnesyl diphosphate + 8 Isopentenyl diphosphate <=> di-trans,poly-cis-Undecaprenyl diphosphate + 8 Diphosphate (R06447, EC 2.5.1.31). Catalysed by undecaprenyl diphosphate synthase: uppS (K3756_09100).
- di-trans,poly-cis-Undecaprenyl diphosphate => di-trans,poly-cis-Undecaprenyl phosphate. di-trans,poly-cis-Undecaprenyl diphosphate + H2O <=> di-trans,poly-cis-Undecaprenyl phosphate + Orthophosphate (R05627, EC 3.6.1.27). Catalysed by undecaprenyl-diphosphatase: K3756_00640.

Other genes on the map
- K3756_06465: penicillin-binding protein 2 [K03587; EC 3.4.16.4]
- K3756_06500: putative lipid II flippase FtsW [K03588; EC 2.4.99.28]
- mtgA (K3756_00670): (GenBank) monofunctional biosynthetic peptidoglycan transglycosylase [K03814; EC 2.4.99.28]
- K3756_09440: PBP1A family penicillin-binding protein [K05366; EC 2.4.99.28, 3.4.16.4]
- mrdA (K3756_15610): (GenBank) penicillin-binding protein 2 [K05515; EC 3.4.16.4]
- rodA (K3756_15615): (GenBank) rod shape-determining protein RodA [K05837; EC 2.4.99.28]
- K3756_11285: D-alanyl-D-alanine carboxypeptidase [K07258; EC 3.4.16.4]
- dacB (K3756_15375): (GenBank) D-alanyl-D-alanine carboxypeptidase/D-alanyl-D-alanine-endopeptidase [K07259; EC 3.4.16.4, 3.4.21.-]
